# Tyrosine metabolism - Campylobacter coli 76339
KEGG pathway ccol00350
Organism: Campylobacter coli 76339 (Prokaryotes > Bacteria > Campylobacterota > Campylobacter)
Derived from the reference map by orthology, which does not show that the pathway is active here.
Class: Metabolism > Amino acid metabolism

## Reactions
L-Tyrosine <=> 3-(4-Hydroxyphenyl)pyruvate. L-Tyrosine + 2-Oxoglutarate <=> 3-(4-Hydroxyphenyl)pyruvate + L-Glutamate (R00734, EC 2.6.1.1, 2.6.1.9). Catalysed by aspartate aminotransferase: BN865_13600; histidinol-phosphate aminotransferase: BN865_01080c.
